hypoglycin biosynthesis in an organism or community that the file does not name
Subsystem of LF82 (PaulineGHG/aucomana), a genome-scale metabolic model of an organism or community that the file does not name. It holds 4 reactions and 6 genes.

1. L-serine dehydratase 2 (RXN-15122)
   L-threonine -> (2Z)-2-aminobut-2-enoate + H2O + H+  (cytosol)
   Genes: (LF82_2236) or (LF82_2231) or (LF82_2094) or (LF82_1101) or (LF82_2095)

2. RXN-15121
   (2Z)-2-aminobut-2-enoate -> 2-iminobutanoate  (cytosol)

3. RXN-15123
   2-iminobutanoate + H2O + H+ -> 2-oxobutanoate + ammonium  (cytosol)

4. RXN-9157
   glutathione + hypoglycin A -> hypoglycin B + L-cysteinylglycine  (cytosol)
   Genes: LF82_0824

Genes: LF82_2236, LF82_2231, LF82_2094, LF82_1101, LF82_2095, LF82_0824